AGORA2 Lactococcus garvieae LG9: Phenylalanine metabolism
Organism: Lactococcus garvieae LG9
12 reactions and 13 genes.
Reactions are grouped by the subsystem they have in other AGORA2 strains.

- D-Erythrose 4-phosphate + H2O + Phosphoenolpyruvate => 2-Dehydro-3-deoxy-D-arabino-heptonate 7-phosphate + phosphate in the cytoplasm. 3-deoxy-D-arabino-heptulosonate 7-phosphate synthetase (EC 4.1.2.15), encoded by unknown gene and KS5_RS0100530 and unknown gene.
- 2-Dehydro-3-deoxy-D-arabino-heptonate 7-phosphate => 3-Dehydroquinate + phosphate in the cytoplasm. 3-dehydroquinate synthase (EC 4.2.3.4), encoded by KS5_RS0104845 or WP_019299811.1.
- 3-Dehydroquinate => 3-Dehydroshikimate + H2O in the cytoplasm. 3-dehydroquinate dehydratase, irreversible (EC 4.2.1.10), encoded by KS5_RS0108020.
- 3-Dehydroshikimate + H+ + NADPH <=> NADP+ + Shikimate in the cytoplasm. shikimate dehydrogenase (EC 1.1.1.25), encoded by KS5_RS0104850 or WP_019299810.1.
- ATP + Shikimate => ADP + H+ + Shikimate 5-phosphate in the cytoplasm. shikimate kinase (EC 2.7.1.71), encoded by 1091039.4.900_1.peg.
- Phosphoenolpyruvate + Shikimate 5-phosphate <=> 5-O-(1-Carboxyvinyl)-3-phosphoshikimate + phosphate in the cytoplasm. 3-phosphoshikimate 1-carboxyvinyltransferase (EC 2.5.1.19), encoded by 1091039.4.901.peg.
- 5-O-(1-Carboxyvinyl)-3-phosphoshikimate => chorismate + phosphate in the cytoplasm. chorismate synthase (EC 4.2.3.5), encoded by 1091039.4.908_9.peg.
- chorismate => Prephenate in the cytoplasm. chorismate mutase (EC 5.4.99.5), encoded by 1091039.4.292_10.peg.
- L-Arogenate + Oxaloacetate <=> L-aspartate + Prephenate in the cytoplasm. L-arogenate:2-oxoglutarate aminotransferase (EC 2.6.1.57), encoded by 1091039.4.1827_21.peg or 1091039.4.203_21.peg.
- trans-4-coumarate + H+ <=> 4-Vinylphenol + CO2 in the cytoplasm. phenylacrylic acid decarboxylase, encoded by I6G86_RS08320.
- 2-Oxoglutarate + L-phenylalanine <=> L-glutamate + keto-phenylpyruvate in the cytoplasm. Phenylalanine Transaminase (EC 2.6.1.1, 2.6.1.42, 2.6.1.5, 2.6.1.57, 2.6.1.58, 2.6.1.9), encoded by 1091039.4.1827_21.peg or 1091039.4.203_21.peg.
- H+ + keto-phenylpyruvate => CO2 + phenylacetaldehyde in the cytoplasm. Phenylpyruvate decarboxylase, encoded by I6G86_RS08320.

Genes: 1091039.4.292_10.peg, 1091039.4.908_9.peg, KS5_RS0100530, KS5_RS0104845, WP_019299811.1, KS5_RS0108020, 1091039.4.1827_21.peg, 1091039.4.203_21.peg, I6G86_RS08320, 1091039.4.901.peg, KS5_RS0104850, WP_019299810.1, 1091039.4.900_1.peg